One subsystem of SRR9205668.asm1 (Gibbons-Lab/2021_microbiome_course_data), a genome-scale metabolic model of an organism or community that the file does not name: 107 reactions and 55 genes.
The model file names no subsystems; reactions are grouped by the subsystem or pathway that their identifiers have in BiGG, VMH, KEGG or MetaCyc, so a group may be only a fragment of its pathway.

1. 3 methylbutanoic acid transport H symport
   3 methylbutanoic acid [cytosol] + H+ [cytosol] <=> 3 methylbutanoic acid [extracellular space] + H+ [extracellular space]

2. Trans-4-Hydroxy-L-proline transport (transport mechanism unknown - evidence from biolog data)
   Trans 4 Hydroxy L proline [extracellular space] <=> Trans 4 Hydroxy L proline [cytosol]

3. N-Acetyl-D-glucosamine transport via PEP:Pyr PTS
   N-Acetyl-D-glucosamine [extracellular space] + Phosphoenolpyruvate [cytosol] => N-Acetyl-D-glucosamine 6-phosphate [cytosol] + Pyruvate [cytosol]
   Genes: k141_28_62

4. Galactose transport via PTS
   D-Galactose [extracellular space] + Phosphoenolpyruvate [cytosol] <=> D-Galactose 6-phosphate [cytosol] + Pyruvate [cytosol]
   Genes: k141_28_62

5. L-alanine transport via ABC system
   L-Alanine [extracellular space] + ATP [cytosol] + H2O [cytosol] => ADP [cytosol] + L-Alanine [cytosol] + H+ [cytosol] + Phosphate [cytosol]
   Genes: k141_23_230 or k141_35_120 or k141_5_19

6. ARBT6Pt
   Arbutin 6-phosphate [extracellular space] <=> Arbutin 6-phosphate [cytosol]

7. Arbutin transport via PEPPyr PTS
   Arbutin [extracellular space] + Phosphoenolpyruvate [cytosol] => Arbutin 6-phosphate [cytosol] + Pyruvate [cytosol]
   Genes: k141_28_62

8. L-arabinose transport via proton symport
   L-Arabinose [extracellular space] + H+ [extracellular space] => L-Arabinose [cytosol] + H+ [cytosol]
   Genes: k141_35_409

9. L-aspartate transport via ABC system, EC 3.6.3.21
   L-Aspartate [extracellular space] + ATP [cytosol] + H2O [cytosol] => ADP [cytosol] + L-Aspartate [cytosol] + H+ [cytosol] + Phosphate [cytosol]
   Genes: k141_23_230 or k141_35_120 or k141_35_68

10. Calcium efflux  via ABC system, EC 3.6.3.8
   ATP [cytosol] + Calcium [cytosol] + H2O [cytosol] => ADP [cytosol] + Calcium [extracellular space] + H+ [cytosol] + Phosphate [cytosol]
   Genes: k141_21_213

11. Cadmium transport out via ABC system, EC 3.6.3.3, 3.6.3.46
   ATP [cytosol] + Cadmium [cytosol] + H2O [cytosol] => ADP [cytosol] + Cadmium [extracellular space] + H+ [cytosol] + Phosphate [cytosol]
   Genes: k141_35_416 or k141_40_93

12. Cadminum transport out via antiport
   Cadmium [cytosol] + H+ [extracellular space] + Potassium [extracellular space] => Cadmium [extracellular space] + H+ [cytosol] + Potassium [cytosol]
   Genes: k141_40_34

13. Choline transport via ABC system
   ATP [cytosol] + Choline [extracellular space] + H2O [cytosol] => ADP [cytosol] + Choline [cytosol] + H+ [cytosol] + Phosphate [cytosol]
   Genes: k141_13_148 or k141_23_162

14. L-cysteine transport via ABC system, EC 3.6.3.21
   ATP [cytosol] + L-Cysteine [extracellular space] + H2O [cytosol] => ADP [cytosol] + L-Cysteine [cytosol] + H+ [cytosol] + Phosphate [cytosol]
   Genes: k141_23_230 or k141_35_120 or k141_39_202

15. Major Facilitator(MFS) TCDB:2.A.1.14.6
   Chloride [extracellular space] <=> Chloride [cytosol]
   Genes: k141_13_83

16. D-alanine transport via proton symport
   D-Alanine [extracellular space] + H+ [extracellular space] => D-Alanine [cytosol] + H+ [cytosol]
   Genes: k141_35_381

17. Dodecanoate transport via proton symport
   Dodecanoate (n-C12:0) [periplasm] + H+ [periplasm] => Dodecanoate (n-C12:0) [cytosol] + H+ [cytosol]

18. Dihydroxyacetone transport via facilitated diffusion
   Dihydroxyacetone [extracellular space] <=> Dihydroxyacetone [cytosol]
   Genes: k141_57_77

19. Diacetyl diffusion
   Diacetyl [cytosol] <=> Diacetyl [extracellular space]

20. D-serine transport via proton symport
   H+ [extracellular space] + D-Serine [extracellular space] => H+ [cytosol] + D-Serine [cytosol]
   Genes: k141_35_381

21. Ethanolamine transport inout via proton symport
   Ethanolamine [extracellular space] + H+ [extracellular space] => Ethanolamine [cytosol] + H+ [cytosol]

22. Iron (II) transport via ABC system
   ATP [cytosol] + Fe2+ [extracellular space] + H2O [cytosol] => ADP [cytosol] + Fe2+ [cytosol] + H+ [cytosol] + Phosphate [cytosol]
   Genes: k141_28_44 or k141_35_259

23. Iron (III) transport via ABC system, EC 3.6.3.30
   ATP [cytosol] + Iron (Fe3+) [extracellular space] + H2O [cytosol] => ADP [cytosol] + Iron (Fe3+) [cytosol] + H+ [cytosol] + Phosphate [cytosol]
   Genes: k141_35_258 or k141_35_259 or k141_40_88 or k141_57_202 or (k141_23_230 and k141_5_19) or (k141_35_258 and k141_35_259) or (k141_35_258 and k141_57_202)

24. Iron  III  dicitrate transport via ABC system
   ATP [cytosol] + 2 Citrate [extracellular space] + Iron (Fe3+) [extracellular space] + H2O [cytosol] => ADP [cytosol] + 2 Citrate [cytosol] + Iron (Fe3+) [cytosol] + H+ [cytosol] + Phosphate [cytosol]
   Genes: k141_35_214 or k141_35_258 or (k141_35_258 and k141_40_88)

25. Formate transport in via proton symport
   Formate [extracellular space] + H+ [extracellular space] => Formate [cytosol] + H+ [cytosol]
   Genes: k141_39_169

26. D-fructose transport via PEP:Pyr PTS
   D-Fructose [extracellular space] + Phosphoenolpyruvate [cytosol] => D-Fructose 1-phosphate [cytosol] + Pyruvate [cytosol]
   Genes: k141_28_62

27. D-fructose transport in via proton symport (periplasm)
   D-Fructose [periplasm] + H+ [periplasm] => D-Fructose [cytosol] + H+ [cytosol]
   Genes: k141_35_409

28. Galactitol transport via PEP:Pyr PTS
   Galactitol [extracellular space] + Phosphoenolpyruvate [cytosol] => Galactitol 1-phosphate [cytosol] + Pyruvate [cytosol]
   Genes: k141_28_62

29. D-Galacturonate transport (transport mechanism unknown - evidence from biolog data)
   D-Galacturonate [extracellular space] <=> D-Galacturonate [cytosol]

30. D-galacturonate transport via proton symport, reversible
   D-Galacturonate [extracellular space] + H+ [extracellular space] => D-Galacturonate [cytosol] + H+ [cytosol]
   Genes: k141_57_17

31. D galactose transport in via proton symport
   D-Galactose [extracellular space] + H+ [extracellular space] => D-Galactose [cytosol] + H+ [cytosol]
   Genes: k141_35_409

32. D-glucosamine transport via PEP:Pyr PTS
   D-Glucosamine [extracellular space] + Phosphoenolpyruvate [cytosol] => D-Glucosamine 6-phosphate [cytosol] + Pyruvate [cytosol]
   Genes: k141_28_62

33. D-glucuronate transport via proton symport, reversible
   D-Glucuronate [extracellular space] + H+ [extracellular space] => D-Glucuronate [cytosol] + H+ [cytosol]
   Genes: k141_57_148 or k141_57_17

34. D-glucose transport via PEP:Pyr PTS
   D-Glucose [extracellular space] + Phosphoenolpyruvate [cytosol] => D-Glucose 6-phosphate [cytosol] + Pyruvate [cytosol]
   Genes: k141_28_62

35. L-glutamine transport via ABC system, EC 3.6.3.21
   ATP [cytosol] + L-Glutamine [extracellular space] + H2O [cytosol] => ADP [cytosol] + L-Glutamine [cytosol] + H+ [cytosol] + Phosphate [cytosol]
   Genes: k141_23_230 or k141_23_45 or k141_35_120 or k141_35_68 or k141_39_202

36. Glucan transport via ATP transporter
   ATP [cytosol] + Beta-1,3/1,4-glucan (Barley, n=6, Glc beta1->3,4 Glc) [extracellular space] + H2O [cytosol] => ADP [cytosol] + Beta-1,3/1,4-glucan (Barley, n=6, Glc beta1->3,4 Glc) [cytosol] + H+ [cytosol] + Phosphate [cytosol]

37. Glucan transport via ATP transporter
   ATP [cytosol] + Beta-1,3/1,4-glucan (Barley, n=4, Glc beta1->3,4 Glc) [extracellular space] + H2O [cytosol] => ADP [cytosol] + Beta-1,3/1,4-glucan (Barley, n=4, Glc beta1->3,4 Glc) [cytosol] + H+ [cytosol] + Phosphate [cytosol]

38. L-glutamate transport via ABC system, EC 3.6.3.21
   ATP [cytosol] + L-Glutamate [extracellular space] + H2O [cytosol] => ADP [cytosol] + L-Glutamate [cytosol] + H+ [cytosol] + Phosphate [cytosol]
   Genes: k141_23_230 or k141_35_120 or k141_35_68

39. Glycerol 3 phosphate transport in via proton symport
   Glycerol 3-phosphate [extracellular space] + H+ [extracellular space] => Glycerol 3-phosphate [cytosol] + H+ [cytosol]
   Genes: k141_13_156

40. Glycine betaine transport via ABC system
   ATP [cytosol] + Glycine betaine [extracellular space] + H2O [cytosol] => ADP [cytosol] + Glycine betaine [cytosol] + H+ [cytosol] + Phosphate [cytosol]
   Genes: k141_13_148 or k141_23_162 or k141_40_88 or k141_5_19

41. Glycerol-3-phosphate : phosphate antiporter
   Glycerol 3-phosphate [extracellular space] + Phosphate [cytosol] => Glycerol 3-phosphate [cytosol] + Phosphate [extracellular space]
   Genes: k141_13_156

42. Glycine transport via ABC system
   ATP [cytosol] + Glycine [periplasm] + H2O [cytosol] => ADP [cytosol] + Glycine [cytosol] + H+ [cytosol] + Phosphate [cytosol]
   Genes: k141_35_68 or k141_5_19

43. Glutathione transport
   ATP [cytosol] + Reduced glutathione [extracellular space] + H2O [cytosol] => ADP [cytosol] + Reduced glutathione [cytosol] + H+ [cytosol] + Phosphate [cytosol]
   Genes: k141_35_68 or k141_39_202

44. H2s transport (diffusion)
   Hydrogen sulfide [cytosol] <=> Hydrogen sulfide [extracellular space]
   Genes: none (spontaneous)

45. Hexadecanoate transport via proton symport
   H+ [periplasm] + Hexadecanoate (n-C16:0) [periplasm] => H+ [cytosol] + Hexadecanoate (n-C16:0) [cytosol]

46. L-histidine transport via ABC system, EC 3.6.3.21
   ATP [cytosol] + H2O [cytosol] + L-Histidine [extracellular space] => ADP [cytosol] + H+ [cytosol] + L-Histidine [cytosol] + Phosphate [cytosol]
   Genes: k141_13_152 or k141_23_230 or k141_35_120

47. L-isoleucine transport via ABC system
   ATP [cytosol] + H2O [cytosol] + L-Isoleucine [extracellular space] => ADP [cytosol] + H+ [cytosol] + L-Isoleucine [cytosol] + Phosphate [cytosol]
   Genes: k141_23_230 or k141_35_120 or k141_5_19

48. Myo-Inositol transport (transport mechanism unknown - evidence from biolog data)
   Myo-Inositol [extracellular space] <=> Myo-Inositol [cytosol]

49. Inositol transport in via ABC transport
   ATP [cytosol] + H2O [cytosol] + Myo-Inositol [extracellular space] => ADP [cytosol] + H+ [cytosol] + Myo-Inositol [cytosol] + Phosphate [cytosol]
   Genes: k141_23_230

50. Inositol transport in via proton symport
   H+ [extracellular space] + Myo-Inositol [extracellular space] => H+ [cytosol] + Myo-Inositol [cytosol]
   Genes: k141_35_409

51. Potassium ABC transporter, EC 3.6.3.10, 3.6.3.12
   ATP [cytosol] + H2O [cytosol] + Potassium [extracellular space] => ADP [cytosol] + H+ [cytosol] + Potassium [cytosol] + Phosphate [cytosol]
   Genes: k141_35_416 or k141_35_417 or (k141_35_416 and k141_35_417) or (k141_35_415 and k141_35_416 and k141_35_417)

52. L-leucine transport via ABC system
   ATP [cytosol] + H2O [cytosol] + L-Leucine [extracellular space] => ADP [cytosol] + H+ [cytosol] + L-Leucine [cytosol] + Phosphate [cytosol]
   Genes: k141_23_230 or k141_35_120 or k141_5_19

53. L-leucine transport in via sodium symport
   L-Leucine [periplasm] + Sodium [periplasm] <=> L-Leucine [cytosol] + Sodium [cytosol]

54. Laminoribiose transport via ABC-transporter
   ATP [cytosol] + H2O [cytosol] + Laminaribiose [extracellular space] => ADP [cytosol] + H+ [cytosol] + Laminaribiose [cytosol] + Phosphate [cytosol]

55. Maltose transport via PEP:Pyr PTS
   Maltose [extracellular space] + Phosphoenolpyruvate [cytosol] => Maltose 6'-phosphate [cytosol] + Pyruvate [cytosol]
   Genes: k141_28_62

56. Malate HNa lactate antiporter
   2 H+ [extracellular space] + L-Lactate [cytosol] + L-Malate [extracellular space] + Sodium [cytosol] => 2 H+ [cytosol] + L-Lactate [extracellular space] + L-Malate [cytosol] + Sodium [extracellular space]
   Genes: k141_21_142

57. Mannotriose transport via ABC transporter
   ATP [cytosol] + H2O [cytosol] + Mannotriose (beta-1,4) [extracellular space] => ADP [cytosol] + H+ [cytosol] + Mannotriose (beta-1,4) [cytosol] + Phosphate [cytosol]

58. D-mannose transport via PEP:Pyr PTS
   D-Mannose [extracellular space] + Phosphoenolpyruvate [cytosol] => D-Mannose 6-phosphate [cytosol] + Pyruvate [cytosol]
   Genes: k141_28_62

59. D-methionine transport via ABC system
   ATP [cytosol] + H2O [cytosol] + D-Methionine [extracellular space] => ADP [cytosol] + H+ [cytosol] + D-Methionine [cytosol] + Phosphate [cytosol]
   Genes: k141_23_45 or k141_35_68 or k141_39_202

60. L methionine S oxide transport via ABC system
   ATP [cytosol] + H2O [cytosol] + L Methionine S oxide [extracellular space] => ADP [cytosol] + H+ [cytosol] + L Methionine S oxide [cytosol] + Phosphate [cytosol]
   Genes: k141_23_45 or k141_39_202

61. L-methionine transport via ABC system
   ATP [cytosol] + H2O [cytosol] + L-Methionine [extracellular space] => ADP [cytosol] + H+ [cytosol] + L-Methionine [cytosol] + Phosphate [cytosol]
   Genes: k141_23_230 or k141_23_45 or k141_35_120 or k141_35_68 or k141_39_202

62. Magnesium transport in/out via permease (no H+)
   Magnesium [cytosol] <=> Magnesium [extracellular space]
   Genes: k141_23_205 or k141_36_209 or k141_5_86

63. Mannitol transport via PEP:Pyr PTS
   D-Mannitol [extracellular space] + Phosphoenolpyruvate [cytosol] => D-Mannitol 1-phosphate [cytosol] + Pyruvate [cytosol]
   Genes: k141_28_60 or (k141_28_60 and k141_28_62)

64. Methanesulfonate transport via ABC system
   ATP [cytosol] + H2O [cytosol] + Methanesulfonate [extracellular space] => ADP [cytosol] + H+ [cytosol] + Methanesulfonate [cytosol] + Phosphate [cytosol]
   Genes: k141_57_46

65. NADH: quinone oxidoreductas, NQR-type
   4 H+ [cytosol] + Sodium [cytosol] + Nicotinamide adenine dinucleotide - reduced [cytosol] + Ubiquinone-8 [cytosol] => 3 H+ [periplasm] + Sodium [periplasm] + Nicotinamide adenine dinucleotide [cytosol] + Ubiquinol-8 [cytosol]
   Genes: k141_39_47 and k141_39_48 and k141_39_49 and k141_39_51

66. Sodium proton antiporter (H:NA is 2)
   2 H+ [extracellular space] + Sodium [cytosol] => 2 H+ [cytosol] + Sodium [extracellular space]
   Genes: k141_35_150 or k141_58_19 or (k141_21_142 and k141_58_19)

67. Octadecanoate transport via proton symport
   H+ [periplasm] + Octadecanoate (n-C18:0) [periplasm] => H+ [cytosol] + Octadecanoate (n-C18:0) [cytosol]

68. Octadecenoate transport via proton symport
   H+ [periplasm] + Octadecenoate (n-C18:1) [periplasm] => H+ [cytosol] + Octadecenoate (n-C18:1) [cytosol]

69. OXAt_1
   Oxalate [extracellular space] <=> Oxalate [cytosol]

70. Inorganic diphosphatase (sodium translocation)
   H2O [cytosol] + Sodium [cytosol] + Diphosphate [cytosol] => H+ [cytosol] + Sodium [extracellular space] + 2 Phosphate [cytosol]
   Genes: k141_39_46

71. Propanoyl phosphate transport (transport mechanism unknown - evidence from biolog data)
   Propanoyl phosphate [extracellular space] <=> Propanoyl phosphate [cytosol]

72. L-proline transport via ABC system
   ATP [cytosol] + H2O [cytosol] + L-Proline [extracellular space] => ADP [cytosol] + H+ [cytosol] + Phosphate [cytosol] + L-Proline [cytosol]
   Genes: k141_13_148 or k141_23_230 or k141_35_120 or k141_40_88 or k141_5_19

73. Putrescine transport via ABC system, EC 3.6.3.31
   ATP [cytosol] + H2O [cytosol] + Putrescine [extracellular space] => ADP [cytosol] + H+ [cytosol] + Phosphate [cytosol] + Putrescine [cytosol]
   Genes: k141_13_148 or k141_28_34 or k141_39_202 or k141_39_79

74. Raffinose transport in via proton symport
   H+ [extracellular space] + Raffinose [extracellular space] => H+ [cytosol] + Raffinose [cytosol]

75. L-serine transport via ABC system (periplasm)
   ATP [cytosol] + H2O [cytosol] + L-Serine [periplasm] => ADP [cytosol] + H+ [cytosol] + Phosphate [cytosol] + L-Serine [cytosol]
   Genes: k141_5_19

76. Siderophore Mediated Iron Acquisition: Staphyloferrin B transport via ABC
   ATP [cytosol] + H2O [cytosol] + Iron bound extracellular staphyloferrin A [extracellular space] => ADP [cytosol] + Fe2+ [cytosol] + H+ [cytosol] + Phosphate [cytosol] + Staphyloferrin A [cytosol]
   Genes: k141_35_259

77. Siderophore Mediated Iron Acquisition: Staphyloferrin A export
   ATP [cytosol] + H2O [cytosol] + Staphyloferrin A [cytosol] => ADP [cytosol] + H+ [cytosol] + Phosphate [cytosol] + Staphyloferrin A [extracellular space]
   Genes: k141_35_259

78. Sulfate transport in via proton symport
   H+ [extracellular space] + Sulfate [extracellular space] => H+ [cytosol] + Sulfate [cytosol]
   Genes: k141_58_6

79. Spermidine transport via ABC system, EC 3.6.3.31
   ATP [cytosol] + H2O [cytosol] + Spermidine [extracellular space] => ADP [cytosol] + H+ [cytosol] + Phosphate [cytosol] + Spermidine [cytosol]
   Genes: k141_39_202 or k141_39_79

80. Sucrose transport via PEP:Pyr PTS
   Phosphoenolpyruvate [cytosol] + Sucrose [extracellular space] => Pyruvate [cytosol] + Sucrose 6-phosphate [cytosol]
   Genes: k141_28_62

81. Sulfate transport via ABC system, EC 3.6.3.25
   ATP [cytosol] + H2O [cytosol] + Sulfate [extracellular space] => ADP [cytosol] + H+ [cytosol] + Phosphate [cytosol] + Sulfate [cytosol]
   Genes: k141_35_120 or k141_39_202 or k141_58_6 or (k141_35_120 and k141_58_6)

82. D-tartrate transport (transport mechanism unknown - evidence from biolog data)
   D-tartrate [extracellular space] <=> D-tartrate [cytosol]

83. Thiamine transport via ABC system
   ATP [cytosol] + H2O [cytosol] + Thiamin [extracellular space] => ADP [cytosol] + H+ [cytosol] + Phosphate [cytosol] + Thiamin [cytosol]
   Genes: k141_57_179

84. Trehalose transport via PEP:Pyr PTS, EC 2.7.1.69
   Phosphoenolpyruvate [cytosol] + Trehalose [extracellular space] => Pyruvate [cytosol] + Alpha,alpha'-Trehalose 6-phosphate [cytosol]
   Genes: k141_28_62

85. Thiosulfate transport via ABC system, EC 3.6.3.25
   ATP [cytosol] + H2O [cytosol] + Thiosulfate [extracellular space] => ADP [cytosol] + H+ [cytosol] + Phosphate [cytosol] + Thiosulfate [cytosol]
   Genes: k141_35_120 and k141_58_6

86. L-valine transport via ABC system
   ATP [cytosol] + H2O [cytosol] + L-Valine [extracellular space] => ADP [cytosol] + H+ [cytosol] + Phosphate [cytosol] + L-Valine [cytosol]
   Genes: k141_23_230 or k141_35_120 or k141_5_19

87. Xylotriose ABC transport
   ATP [cytosol] + H2O [cytosol] + Xylotriose [extracellular space] => ADP [cytosol] + H+ [cytosol] + Phosphate [cytosol] + Xylotriose [cytosol]

88. Oligo-xylan ABC transport
   ATP [cytosol] + H2O [cytosol] + Xylan (4 backbone units, 1 glcur side chain) [extracellular space] => ADP [cytosol] + H+ [cytosol] + Phosphate [cytosol] + Xylan (4 backbone units, 1 glcur side chain) [cytosol]

89. Xylobiose ABC transport
   ATP [cytosol] + H2O [cytosol] + Xylobiose [extracellular space] => ADP [cytosol] + H+ [cytosol] + Phosphate [cytosol] + Xylobiose [cytosol]

90. D-xylose transport via ABC system
   ATP [cytosol] + H2O [cytosol] + D-Xylose [extracellular space] => ADP [cytosol] + H+ [cytosol] + Phosphate [cytosol] + D-Xylose [cytosol]
   Genes: k141_23_45

91. D-xylose transport in via proton symport
   H+ [extracellular space] + D-Xylose [extracellular space] => H+ [cytosol] + D-Xylose [cytosol]
   Genes: k141_35_409 or k141_44_19

92. Facilitated diffusion
   Folate [extracellular space] => Folate [cytosol]

93. Acetoin transport via ABC system
   R Acetoin [extracellular space] + ATP [cytosol] + H2O [cytosol] => R Acetoin [cytosol] + ADP [cytosol] + H+ [cytosol] + Phosphate [cytosol]
   Genes: k141_23_230 or (k141_23_230 and k141_35_70 and k141_40_88)

94. Acetoin efflux  via ABC system
   R Acetoin [cytosol] + ATP [cytosol] + H2O [cytosol] => R Acetoin [extracellular space] + ADP [cytosol] + H+ [cytosol] + Phosphate [cytosol]
   Genes: k141_23_230 and k141_35_70 and k141_40_88

95. Cobalt (Co+2) transport via diffusion (extracellular to cytoplasm)
   Co2+ [cytosol] <=> Co2+ [extracellular space]
   Genes: k141_23_205 or k141_36_209

96. Cobalt transport via ABC system
   ATP [cytosol] + Co2+ [extracellular space] + H2O [cytosol] => ADP [cytosol] + Co2+ [cytosol] + H+ [cytosol] + Phosphate [cytosol]
   Genes: k141_57_46

97. Copper transport via ABC system, EC 3.6.3.4
   ATP [cytosol] + Copper [extracellular space] + H2O [cytosol] => ADP [cytosol] + Copper [cytosol] + H+ [cytosol] + Phosphate [cytosol]
   Genes: k141_35_416

98. Copper export via ATPase, EC 3.6.3.4
   ATP [cytosol] + Copper [cytosol] + H2O [cytosol] => ADP [cytosol] + Copper [extracellular space] + H+ [cytosol] + Phosphate [cytosol]
   Genes: k141_35_416 or k141_40_93 or (k141_35_416 and k141_40_93)

99. Manganese transport via ABC system, EC 3.6.3.35
   ATP [cytosol] + H2O [cytosol] + Manganese [extracellular space] => ADP [cytosol] + H+ [cytosol] + Manganese [cytosol] + Phosphate [cytosol]
   Genes: k141_57_202 or k141_57_236 or (k141_39_79 and k141_57_142) or (k141_39_78 and k141_57_142 and k141_57_202)

100. Mn2t
   2 H+ [extracellular space] + Manganese [cytosol] => 2 H+ [cytosol] + Manganese [extracellular space]
   Genes: k141_15_17

101. Manganese transport in via proton symport
   H+ [extracellular space] + Manganese [extracellular space] => H+ [cytosol] + Manganese [cytosol]
   Genes: k141_15_17

102. Molybdate transport via ABC system, EC 3.6.3.29
   ATP [cytosol] + H2O [cytosol] + Molybdate [extracellular space] => ADP [cytosol] + H+ [cytosol] + Molybdate [cytosol] + Phosphate [cytosol]
   Genes: k141_15_10 or k141_35_120 or k141_35_342

103. T06232b, EC 3.6.3.29
   ATP [cytosol] + H2O [cytosol] + Molybdate [cytosol] => ADP [cytosol] + H+ [cytosol] + Molybdate [extracellular space] + Phosphate [cytosol]
   Genes: k141_15_10

104. Nickel transport via ABC system, EC 3.6.3.24
   ATP [cytosol] + H2O [cytosol] + Nickel [extracellular space] => ADP [cytosol] + H+ [cytosol] + Nickel [cytosol] + Phosphate [cytosol]
   Genes: k141_35_68

105. Nickel transport in/out via permease(noH+)
   Nickel [cytosol] <=> Nickel [extracellular space]
   Genes: k141_23_205

106. Zinc transport out via antiport
   H+ [extracellular space] + Potassium [extracellular space] + Zinc [cytosol] => H+ [cytosol] + Potassium [cytosol] + Zinc [extracellular space]
   Genes: k141_40_34

107. Zinc transport via ABC system, EC 3.6.3.5
   ATP [cytosol] + H2O [cytosol] + Zinc [extracellular space] => ADP [cytosol] + H+ [cytosol] + Phosphate [cytosol] + Zinc [cytosol]
   Genes: k141_57_142 or k141_57_202 or (k141_57_142 and k141_57_202) or (k141_39_78 and k141_57_142 and k141_57_202)

Genes: k141_28_62, k141_23_230, k141_35_70, k141_40_88, k141_35_120, k141_5_19, k141_35_409, k141_35_68, k141_21_213, k141_35_416, k141_40_93, k141_40_34, k141_13_148, k141_23_162, k141_23_205, k141_36_209, k141_57_46, k141_39_202, k141_13_83, k141_35_381, k141_57_77, k141_28_44, k141_35_259, k141_35_258, k141_57_202, k141_35_214, k141_39_169, k141_57_17, k141_57_148, k141_23_45, k141_13_156, k141_13_152, k141_35_417, k141_35_415, k141_21_142, k141_5_86, k141_28_60, k141_57_236, k141_39_79, k141_57_142, k141_39_78, k141_15_17, k141_15_10, k141_35_342, k141_39_47, k141_39_48, k141_39_49, k141_39_51, k141_35_150, k141_58_19, k141_39_46, k141_28_34, k141_58_6, k141_57_179, k141_44_19

Subsystem: Transport